# Protein export - Rhodococcus sp. M8
KEGG pathway rhmm03060
Organism: Rhodococcus sp. M8 (Prokaryotes > Bacteria > Actinomycetota > Rhodococcus)
Derived from the reference map by orthology, which does not show that the pathway is active here.
Only part of this genome's gene assignments is listed here.
Class: Genetic Information Processing > Folding, sorting and degradation

[Genes]
ffs (ISO16_19270): signal recognition particle 4.5S RNA [K01983]
secE (ISO16_08710): preprotein translocase subunit SecE [K03073]
secF (ISO16_02255): preprotein translocase subunit SecF [K03074]
secG (ISO16_02910): preprotein translocase subunit SecG [K03075]
secY (ISO16_07875): preprotein translocase subunit SecY [K03076]
ffh (ISO16_01060): signal recognition particle subunit SRP54 [K03106; EC 3.6.5.4]
ftsY (ISO16_01040): fused signal recognition particle receptor [K03110]
tatA (ISO16_03470): sec-independent protein translocase protein TatA [K03116]
tatA (ISO16_27370): sec-independent protein translocase protein TatA [K03116]
tatB (ISO16_25985): sec-independent protein translocase protein TatB [K03117]
tatC (ISO16_03475): sec-independent protein translocase protein TatC [K03118]
yajC (ISO16_02245): preprotein translocase subunit YajC [K03210]
yidC (ISO16_17290): YidC/Oxa1 family membrane protein insertase [K03217]
